One subsystem of Path2Models BMID000000141775, a genome-scale metabolic model of Bifidobacterium longum subsp. longum (strain JDM301): 6 reactions and 8 genes.
The model assigns no subsystems; reactions are grouped by the KEGG pathway of their KEGG reaction, so a group may be only a fragment of its pathway. Arrows are two-way because the pipeline did not curate directions.

reaction | equation | compartment | EC | gene rule | PMID
R03898 | H2O + citraconate(2-) ⇌ D-erythro-3-methylmalate(2-) | intracellular | 4.2.1.35 | BLJ_1850 or BLJ_1851 | -
(2R,3S)-3-methylmalate:NAD+ oxidoreductase | NADH(2-) + CO(2) + 2-oxobutanoate ⇌ D-erythro-3-methylmalate(2-) + NAD(+) | intracellular | 1.1.1.85, 1.1.1.n5 | BLJ_0446 | -
(R)-2-Methylmalate hydro-lyase | H2O + citraconate(2-) ⇌ D-citramalate(2-) | intracellular | 4.2.1.35 | BLJ_1850 or BLJ_1851 | -
pyruvate:pyruvate acetaldehydetransferase (decarboxylating) | H(+) + 2 pyruvate ⇌ CO(2) + 2-acetyllactate | intracellular | 2.2.1.6, 4.1.3.18 | BLJ_0373 or BLJ_0374 | -
2-Acetolactate carboxy-lyase | H(+) + 2-acetyllactate ⇌ CO(2) + (R)-acetoin | intracellular | 4.1.1.5 | BLJ_1754 | -
Itaconate:CoA ligase (ADP-forming) | CoA + itaconate(2-) + ATP ⇌ itaconyl-CoA(5-) + ADP + phosphate | intracellular | 6.2.1.5 | BLJ_1039 or BLJ_1040 | -

Genes: BLJ_1850, BLJ_1851, BLJ_0446, BLJ_0373, BLJ_0374, BLJ_1754, BLJ_1039, BLJ_1040

Subsystem: C5-Branched dibasic acid metabolism